AGORA2 Stenotrophomonas maltophilia RR 10: Methionine and cysteine metabolism
Organism: Stenotrophomonas maltophilia RR 10
28 reactions and 36 genes.

1. cysteine synthase (Thiosulfate), EC 2.5.1.47
   O-Acetyl-L-serine + Reduced thioredoxin + thiosulfate(2-) ⇌ Acetate + L-cysteine + proton + Sulfite + Oxidized thioredoxin  (cytosol)
   Genes: STMAL_RS0120060 or STMAL_RS0120985 or WP_010481349.1

2. O-Acetyl-L-homoserine acetate-lyase, EC 2.5.1.49
   O-Acetyl-L-homoserine + Reduced thioredoxin + thiosulfate(2-) ⇌ Acetate + proton + L-homocysteine + Sulfite + Oxidized thioredoxin  (cytosol)
   Genes: STMAL_RS0119905

3. Adenosylhomocysteinase, EC 3.3.1.1
   S-Adenosyl-L-homocysteine + Water ⇌ Adenosine + L-homocysteine  (cytosol)
   Genes: (WP_019338084.1 or STMAL_RS0114195 or STMAL_RS0117715) or (WP_019337697.1 or STMAL_RS0105460 or STMAL_RS0102360 or STMAL_RS0103395)

4. Cystathionine Beta-Synthase, EC 4.2.1.22
   L-homocysteine + L-serine → L-cystathionine + Water  (cytosol)
   Genes: (STMAL_RS0113665 or WP_019338009.1) or (WP_019338009.1 or STMAL_RS0113665)

5. Cystathionine G-Lyase, EC 4.4.1.1
   L-cystathionine + Water → 2-Oxobutanoate + L-cysteine + Ammonium  (cytosol)
   Genes: STMAL_RS0113670

6. Cysteine Desulfhydrase, EC 4.4.1.1
   L-cysteine + Water → Hydrogen sulfide + Ammonium + Pyruvate  (cytosol)
   Genes: STMAL_RS0113670 or WP_019338010.1

7. O-acetylhomoserine (thiol)-lyase, EC 2.5.1.49
   O-Acetyl-L-homoserine + Hydrogen sulfide → Acetate + proton + L-homocysteine  (cytosol)
   Genes: STMAL_RS0119905

8. 5-MethyltetrahydrofolateL-homocysteine S-methyltransferase, EC 2.1.1.13
   5-Methyltetrahydrofolate + L-homocysteine ⇌ proton + L-methionine + 5,6,7,8-Tetrahydrofolate  (cytosol)
   Genes: STMAL_RS0108640 or STMAL_RS0108645 or WP_010480431.1

9. Methionine Adenosyltransferase, EC 2.5.1.6
   ATP + Water + L-methionine → S-Adenosyl-L-methionine + hydrogenphosphate + Diphosphate  (cytosol)
   Genes: STMAL_RS0114215

10. Methyltransferase, EC 2.1.1.-
   5 Methyltetrahydropteroyltri L glutamate + S-Adenosyl-L-homocysteine + proton ⇌ S-Adenosyl-L-methionine + Tetrahydropteroyltri L glutamate  (cytosol)
   Genes: STMAL_RS0111570 or WP_019337729.1

11. S-Adenosyl-L-methionine:myo-inositol 1-O-methyltransferase
   S-Adenosyl-L-methionine + myo-inositol ⇌ 1-O-Methyl-myo-inositol + S-Adenosyl-L-homocysteine + proton  (cytosol)
   Genes: WP_019337954.1

12. S-Adenosyl-L-methionine:Nalpha,Nalpha-dimethyl-L-histidine Nalpha-methyltransferase
   S-Adenosyl-L-methionine + Nalpha,Nalpha-Dimethyl-L-histidine ⇌ S-Adenosyl-L-homocysteine + proton + Nalpha,Nalpha,Nalpha-Trimethyl-L-histidine  (cytosol)
   Genes: WP_019337954.1

13. S-adenosyl-L-methionine:S-adenosyl-L-methionine 3-amino-3-carboxypropyltransferase
   3 S-Adenosyl-L-methionine ⇌ 3 5-Methylthioadenosine + 4 proton + Nicotianamine  (cytosol)
   Genes: WP_010481349.1 or STMAL_RS0120985 or STMAL_RS0120060

14. L-methionine-S-oxide reductase, reversible, EC 1.8.4.13, 1.8.4.14
   L-Methionine Sulfoxide + Reduced thioredoxin ⇌ Water + L-methionine + Oxidized thioredoxin  (cytosol)
   Genes: STMAL_RS0113595 or STMAL_RS0106495

15. 5 methyltetrahydropteroyltriglutamate homocysteine S methyltransferase, EC 2.1.1.14
   5 Methyltetrahydropteroyltri L glutamate + L-homocysteine → L-methionine + Tetrahydropteroyltri L glutamate  (cytosol)
   Genes: STMAL_RS0111570 or WP_019337729.1

16. cysteine synthase, EC 2.5.1.47
   O-Acetyl-L-serine + Hydrogen sulfide → Acetate + L-cysteine + proton  (cytosol)
   Genes: WP_010481349.1 or STMAL_RS0120060 or STMAL_RS0120985

17. O-Acetyl-L-homoserine succinate-lyase (adding cysteine), EC 2.5.1.48
   O-Acetyl-L-homoserine + L-cysteine → Acetate + L-cystathionine + proton  (cytosol)
   Genes: WP_019338790.1 or STMAL_RS0120500

18. cystathionine b-lyase, EC 4.4.1.8
   L-cystathionine + Water → L-homocysteine + Ammonium + Pyruvate  (cytosol)
   Genes: WP_019338010.1

19. 3-sulfolactate bisulfite-lyase
   3-Sulfolactate ⇌ proton + Pyruvate + Sulfite  (cytosol)
   Genes: WP_019338852.1 or STMAL_RS0120990

20. O-succinylhomoserine lyase reversible, EC 4.2.99.9
   L-cysteine + O-Succinyl-L-homoserine ⇌ L-cystathionine + proton + Succinate  (cytosol)
   Genes: STMAL_RS0120500 or WP_019338790.1

21. O-succinylhomoserine lyase (H2S), irreversible, EC 4.2.99.9
   Hydrogen sulfide + O-Succinyl-L-homoserine → proton + L-homocysteine + Succinate  (cytosol)
   Genes: STMAL_RS0119905

22. 2-Hydroxy-3-keto-5-methylthiopentenyl-1-phosphate isomerase, EC 5.3.2.5
   2-Hydroxy-3-keto-5-methylthiopentenyl-1-phosphate → 2,3-diketo-5-methylthio-1-phosphopentane  (cytosol)
   Genes: STMAL_RS0100595

23. Acireductone Synthase (Homo Sapiens)
   2,3-diketo-5-methylthio-1-phosphopentane + Water → 1,2-Dihydroxy-5-(Methylthio)Pent-1-En-3-One + proton + hydrogenphosphate  (cytosol)
   Genes: STMAL_RS0100595

24. Acireductone Dixoygenase 1 (Homo Sapiens)
   1,2-Dihydroxy-5-(Methylthio)Pent-1-En-3-One + O2 → 2-keto-4-methylthiobutyrate + Formate + proton  (cytosol)
   Genes: STMAL_RS0100600

25. homoserine O-trans-acetylase, EC 2.3.1.31
   Acetyl-CoA + L-homoserine ⇌ O-Acetyl-L-homoserine + Coenzyme A  (cytosol)
   Genes: WP_019338789.1 or STMAL_RS0120495 or STMAL_RS0101045 or WP_019336391.1

26. 3-Mercaptolactate:NAD+ Oxidoreductase, EC 1.1.1.27
   3-Mercaptolactate + Nicotinamide adenine dinucleotide ⇌ proton + 3-mercaptopyruvate + Nicotinamide adenine dinucleotide - reduced  (cytosol)
   Genes: STMAL_RS0112645

27. O-succinylhomoserine lyase (elimination)
   Water + O-Succinyl-L-homoserine → 2-Oxobutanoate + proton + Ammonium + Succinate  (cytosol)
   Genes: STMAL_RS0120500 or WP_019338790.1

28. L-Serine Ammonia-Lyase Ec:4.3.1.17
   L-serine → Ammonium + Pyruvate  (cytosol)
   Genes: STMAL_RS0120515 and STMAL_RS0120515